A KEGG organism pathway
Organism: Sphingobium amiense (Prokaryotes > Bacteria > Alphaproteobacteria > Sphingobium) (part 6 of 8)
The steps and any description are KEGG's general ones. This genome's genes are matched to them by orthology.

Further reactions
  3-Oxostearoyl-[acp] <=> (3R)-3-Hydroxyoctadecanoyl-[acyl-carrier protein]. 3-Oxostearoyl-[acp] + NADPH + H+ <=> (3R)-3-Hydroxyoctadecanoyl-[acyl-carrier protein] + NADP+ (R07763, EC 1.1.1.100). Catalysed by 3-oxoacyl-[acyl-carrier protein] reductase: SAMIE_1004370, SAMIE_1004500, SAMIE_1017100, SAMIE_1018970, SAMIE_1031520.
  (3R)-3-Hydroxyoctadecanoyl-[acyl-carrier protein] <=> (2E)-Octadecenoyl-[acp]. (3R)-3-Hydroxyoctadecanoyl-[acyl-carrier protein] <=> (2E)-Octadecenoyl-[acp] + H2O (R07764, EC 2.3.1.-, 4.2.1.-). Catalysed by 3-hydroxyacyl-[acyl-carrier-protein] dehydratase: SAMIE_1009610.
  (2E)-Octadecenoyl-[acp] <=> Octadecanoyl-[acyl-carrier protein]. (2E)-Octadecenoyl-[acp] + NADH + H+ <=> Octadecanoyl-[acyl-carrier protein] + NAD+ (R07765, EC 1.3.1.9). Catalysed by enoyl-[acyl-carrier protein] reductase I: SAMIE_1001360, SAMIE_1035790, SAMIE_3001030; enoyl-[acyl-carrier protein] reductase II: SAMIE_1022010.
  Retinol <=> Retinal. Retinol + NAD+ <=> Retinal + NADH + H+ (R02124, EC 1.1.1.1). Catalysed by S-(hydroxymethyl)glutathione dehydrogenase / alcohol dehydrogenase: SAMIE_1000380, SAMIE_2000240; alcohol dehydrogenase, propanol-preferring: SAMIE_1011120, SAMIE_3001470.
  Links beta-Carotene and Zeaxanthin. beta-Carotene + 4 Reduced ferredoxin + 2 H+ + 2 Oxygen <=> Zeaxanthin + 4 Oxidized ferredoxin + 2 H2O (R09747, EC 1.14.15.24). Catalysed by beta-carotene 3-hydroxylase: SAMIE_1024750.
  CoA <=> Acyl-carrier protein. CoA + Apo-[acyl-carrier protein] <=> Adenosine 3',5'-bisphosphate + Acyl-carrier protein (R01625, EC 2.7.8.7). Catalysed by holo-[acyl-carrier protein] synthase: SAMIE_1033170.
  Pantetheine 4'-phosphate <=> Dephospho-CoA. Dephospho-CoA + H2O <=> Pantetheine 4'-phosphate + AMP (R03036, EC 3.6.1.9). Catalysed by nucleoside triphosphate diphosphatase: SAMIE_1013110.
  Acetoacetyl-CoA <=> Acetoacetate. Succinyl-CoA + Acetoacetate <=> Succinate + Acetoacetyl-CoA (R00410, EC 2.8.3.5). Catalysed by 3-oxoacid CoA-transferase subunit A: SAMIE_1022590, SAMIE_4000260; 3-oxoacid CoA-transferase subunit B: SAMIE_1022570, SAMIE_4000250.
  Acetoacetyl-CoA <=> (S)-3-Hydroxybutanoyl-CoA. (S)-3-Hydroxybutanoyl-CoA + NADP+ <=> Acetoacetyl-CoA + NADPH + H+ (R01976, EC 1.1.1.157). Catalysed by 3-hydroxybutyryl-CoA dehydrogenase: SAMIE_1028310.
  (S)-3-Hydroxybutanoyl-CoA <=> (R)-3-Hydroxybutanoyl-CoA (R03276, EC 5.1.2.3). Catalysed by 3-hydroxyacyl-CoA dehydrogenase / enoyl-CoA hydratase / 3-hydroxybutyryl-CoA epimerase: SAMIE_1006320.
  (R)-3-Hydroxybutanoyl-CoA <=> Poly-beta-hydroxybutyrate. n (R)-3-Hydroxybutanoyl-CoA <=> Poly-beta-hydroxybutyrate + n CoA (R04254, EC 2.3.1.304). Catalysed by poly[(R)-3-hydroxyalkanoate] polymerase subunit PhaC: SAMIE_1001390, SAMIE_1011760, SAMIE_1012710, SAMIE_1022630, SAMIE_3001060.
  Poly-beta-hydroxybutyrate <=> (R)-3-((R)-3-Hydroxybutanoyloxy)butanoate. Poly-beta-hydroxybutyrate + H2O <=> Poly[(R)-3-hydroxybutanoate]x + (R)-3-((R)-3-Hydroxybutanoyloxy)butanoate (R05118, EC 3.1.1.75). Catalysed by poly(3-hydroxybutyrate) depolymerase: SAMIE_1003720.
  Episterol <=> 5,7,24(28)-Ergostatrienol. Episterol + 2 Ferrocytochrome b5 + Oxygen + 2 H+ <=> 5,7,24(28)-Ergostatrienol + 2 Ferricytochrome b5 + 2 H2O (R07505). Catalysed by Delta7-sterol 5-desaturase: SAMIE_1021640.
  Propanoyl-CoA <=> Propanoyl phosphate. Propanoyl-CoA + Orthophosphate <=> Propanoyl phosphate + CoA (R00921, EC 2.3.1.8). Catalysed by phosphate acetyltransferase: SAMIE_1001380, SAMIE_1011750, SAMIE_3001050.
  Propanoyl-CoA <=> 2-Methylacetoacetyl-CoA. Propanoyl-CoA + Acetyl-CoA <=> CoA + 2-Methylacetoacetyl-CoA (R00927, EC 2.3.1.16). Catalysed by acetyl-CoA acyltransferase: SAMIE_1015900.
  Propanoyl-CoA <=> Enzyme N6-(S-propyldihydrolipoyl)lysine. Propanoyl-CoA + Enzyme N6-(dihydrolipoyl)lysine <=> CoA + Enzyme N6-(S-propyldihydrolipoyl)lysine (R10998, EC 2.3.1.168). Catalysed by 2-oxoisovalerate dehydrogenase E2 component (dihydrolipoyl transacylase): SAMIE_1008500, SAMIE_1016330.
  2-Chloro-3-oxoadipate <=> 2,5-Dichloro-4-oxohex-2-enedioate. 2,5-Dichloro-4-oxohex-2-enedioate + 2 NADH + 2 H+ <=> 2-Chloro-3-oxoadipate + Hydrochloric acid + 2 NAD+ (R06848, EC 1.3.1.32). Catalysed by maleylacetate reductase: hqdD (SAMIE_4000330).
  2,5-Dichloro-4-oxohex-2-enedioate <=> 2,5-Dichloro-carboxymethylenebut-2-en-4-olide. 2,5-Dichloro-carboxymethylenebut-2-en-4-olide + H2O <=> 2,5-Dichloro-4-oxohex-2-enedioate (R06835, EC 3.1.1.45). Catalysed by carboxymethylenebutenolidase: SAMIE_1029120, SAMIE_1031780, SAMIE_1033760, SAMIE_1034290.
  L-Glutamate <=> L-Glutamine. L-Glutamine + H2O <=> L-Glutamate + Ammonia (R00256, EC 3.5.1.2, 6.3.5.5). Catalysed by glutaminase: SAMIE_1013690; carbamoyl-phosphate synthase large subunit: SAMIE_1014900; carbamoyl-phosphate synthase small subunit: SAMIE_1014920; phosphoribosylformylglycinamidine synthase subunit PurQ / glutaminase: SAMIE_1014220.
  L-Glutamate <=> D-Glutamate (R00260, EC 5.1.1.3). Catalysed by glutamate racemase: SAMIE_1007760.
  2-Oxoglutarate <=> L-Glutamate. 2 L-Glutamate + NADP+ <=> L-Glutamine + 2-Oxoglutarate + NADPH + H+ (R00114, EC 1.4.1.13). Catalysed by glutamate synthase (NADPH) large chain: SAMIE_1025880; glutamate synthase (NADPH) small chain: SAMIE_1025870.
  L-Glutamate <=> (S)-1-Pyrroline-5-carboxylate. (S)-1-Pyrroline-5-carboxylate + NAD+ + 2 H2O <=> L-Glutamate + NADH + H+ (R00707, EC 1.2.1.88). Catalysed by RHH-type transcriptional regulator, proline utilization regulon repressor / proline dehydrogenase / delta 1-pyrroline-5-carboxylate dehydrogenase: SAMIE_1004140.
  2-Oxoglutarate <=> L-Glutamate. L-Glutamate + NAD+ + H2O <=> 2-Oxoglutarate + Ammonia + NADH + H+ (R00243, EC 1.4.1.2). Catalysed by glutamate dehydrogenase: SAMIE_1017010.
  (4R)-4-Hydroxy-2-oxoglutarate <=> L-erythro-4-Hydroxyglutamate. L-erythro-4-Hydroxyglutamate + 2-Oxoglutarate <=> (4R)-4-Hydroxy-2-oxoglutarate + L-Glutamate (R05052, EC 2.6.1.1). Catalysed by aspartate aminotransferase: SAMIE_1036010.
  L-erythro-4-Hydroxyglutamate <=> L-1-Pyrroline-3-hydroxy-5-carboxylate. L-1-Pyrroline-3-hydroxy-5-carboxylate + NAD+ + 2 H2O <=> L-erythro-4-Hydroxyglutamate + NADH + H+ (R04444, EC 1.2.1.88). Catalysed by RHH-type transcriptional regulator, proline utilization regulon repressor / proline dehydrogenase / delta 1-pyrroline-5-carboxylate dehydrogenase: SAMIE_1004140.
  L-erythro-4-Hydroxyglutamate <=> L-1-Pyrroline-3-hydroxy-5-carboxylate. L-1-Pyrroline-3-hydroxy-5-carboxylate + NADP+ + 2 H2O <=> L-erythro-4-Hydroxyglutamate + NADPH + H+ (R04445, EC 1.2.1.88). Catalysed by RHH-type transcriptional regulator, proline utilization regulon repressor / proline dehydrogenase / delta 1-pyrroline-5-carboxylate dehydrogenase: SAMIE_1004140.
  L-erythro-4-Hydroxyglutamate <=> L-4-Hydroxyglutamate semialdehyde. L-erythro-4-Hydroxyglutamate + NADH + H+ <=> L-4-Hydroxyglutamate semialdehyde + NAD+ + H2O (R05051, EC 1.2.1.88). Catalysed by RHH-type transcriptional regulator, proline utilization regulon repressor / proline dehydrogenase / delta 1-pyrroline-5-carboxylate dehydrogenase: SAMIE_1004140.
  (4R)-4-Hydroxy-2-oxoglutarate <=> L-erythro-4-Hydroxyglutamate. D-Aspartate + (4R)-4-Hydroxy-2-oxoglutarate <=> Oxaloacetate + L-erythro-4-Hydroxyglutamate (R05053, EC 2.6.1.21). Catalysed by D-alanine transaminase: SAMIE_1000700.
  Pyridoxine <=> Pyridoxine phosphate. ATP + Pyridoxine <=> ADP + Pyridoxine phosphate (R01909, EC 2.7.1.35). Catalysed by pyridoxine kinase: SAMIE_1035210.
  Hydroxypyruvate <=> 2-Hydroxy-3-oxopropanoate (R01394, EC 5.3.1.22). Catalysed by hydroxypyruvate isomerase: SAMIE_1034780.
  Glycine <=> L-Threonine. L-Threonine <=> Glycine + Acetaldehyde (R00751, EC 4.1.2.48). Catalysed by threonine aldolase: SAMIE_1025960.
  alpha-Aminopropiononitrile <=> Alanine. alpha-Aminopropiononitrile + 2 H2O <=> Alanine + Ammonia (R03542, EC 3.5.5.1). Catalysed by nitrilase: SAMIE_1005050.
  gamma-Amino-gamma-cyanobutanoate <=> Glutamate. gamma-Amino-gamma-cyanobutanoate + 2 H2O <=> Glutamate + Ammonia (R01887, EC 3.5.5.1). Catalysed by nitrilase: SAMIE_1005050.
  L-Aspartate <=> D-Aspartate (R00491, EC 5.1.1.13). Catalysed by aspartate racemase: SAMIE_1019560.
  Acetate <=> Acetyl-CoA. ATP + Acetate + CoA <=> ADP + Acetyl-CoA + Orthophosphate (R00229, EC 6.2.1.13). Catalysed by acetate---CoA ligase (ADP-forming): SAMIE_1030340.
  Acetate <=> Acetyl adenylate. ATP + Acetate <=> Diphosphate + Acetyl adenylate (R00316, EC 6.2.1.1). Catalysed by acetyl-CoA synthetase: SAMIE_1026420.
  Acetyl adenylate <=> Acetyl-CoA. Acetyl adenylate + CoA <=> AMP + Acetyl-CoA (R00236, EC 6.2.1.1). Catalysed by acetyl-CoA synthetase: SAMIE_1026420.
  Acetaldehyde <=> Acetate. Acetaldehyde + NAD+ + H2O <=> Acetate + NADH + H+ (R00710, EC 1.2.1.3). Catalysed by aldehyde dehydrogenase (NAD+): SAMIE_1019030, SAMIE_1034750, hqdC.
  Acetaldehyde <=> Acetate. Acetaldehyde + NADP+ + H2O <=> Acetate + NADPH + H+ (R00711, EC 1.2.1.-). Catalysed by aldehyde dehydrogenase: SAMIE_3001480.
  alpha-D-Ribose 1,2-cyclic phosphate 5-phosphate <=> D-Ribose 1,5-bisphosphate. alpha-D-Ribose 1,2-cyclic phosphate 5-phosphate + H2O <=> D-Ribose 1,5-bisphosphate (R10205, EC 3.1.4.55). Catalysed by phosphoribosyl 1,2-cyclic phosphate phosphodiesterase: SAMIE_1013090.
  Pyruvate <=> Acetyl-CoA. Pyruvate + CoA + NAD+ <=> Acetyl-CoA + CO2 + NADH + H+ (R00209, EC 1.2.1.104). Catalysed by pyruvate dehydrogenase E1 component subunit alpha: SAMIE_1014810; pyruvate dehydrogenase E1 component subunit beta: SAMIE_1014800; dihydrolipoyl dehydrogenase: SAMIE_1003620, SAMIE_1005070, SAMIE_1007900; pyruvate dehydrogenase E2 component (dihydrolipoyllysine-residue acetyltransferase): SAMIE_1007880, SAMIE_1032610.
  Pyruvate <=> (R)-Lactate. (R)-Lactate + NAD+ <=> Pyruvate + NADH + H+ (R00704, EC 1.1.1.28). Catalysed by D-lactate dehydrogenase: SAMIE_1023110, SAMIE_2001100.
  Pyruvate <=> L-Cysteine. L-Cysteine + H2O <=> Hydrogen sulfide + Pyruvate + Ammonia (R00782, EC 4.4.1.13). Catalysed by cysteine-S-conjugate beta-lyase: SAMIE_1024740.
  L-Cystine <=> Thiocysteine. L-Cystine + H2O <=> Pyruvate + Ammonia + Thiocysteine (R02408, EC 4.4.1.13). Catalysed by cysteine-S-conjugate beta-lyase: SAMIE_1024740.
  L-Cysteate <=> 3-Sulfopyruvate. L-Cysteate + 2-Oxoglutarate <=> 3-Sulfopyruvate + L-Glutamate (R02433, EC 2.6.1.1). Catalysed by aspartate aminotransferase: SAMIE_1036010.
  Pyruvate <=> D-Alanine. D-Alanine + 2-Oxoglutarate <=> Pyruvate + D-Glutamate (R01148, EC 2.6.1.21). Catalysed by D-alanine transaminase: SAMIE_1000700.
  D-Alanine <=> D-Alanyl-D-alanine. ATP + 2 D-Alanine <=> ADP + Orthophosphate + D-Alanyl-D-alanine (R01150, EC 6.3.2.4). Catalysed by D-alanine-D-alanine ligase: SAMIE_1019940.
  Pyruvate <=> D-Alanine. D-Amino acid + Pyruvate <=> 2-Oxo acid + D-Alanine (R01344, EC 2.6.1.21). Catalysed by D-alanine transaminase: SAMIE_1000700.
  Pyruvate <=> Mercaptopyruvate. Mercaptopyruvate + Thioredoxin <=> Hydrogen sulfide + Pyruvate + Thioredoxin disulfide (R03105, EC 2.8.1.2). Catalysed by thiosulfate/3-mercaptopyruvate sulfurtransferase: SAMIE_1024730.
  3-Sulfinylpyruvate <=> 3-Sulfino-L-alanine. 3-Sulfino-L-alanine + 2-Oxoglutarate <=> 3-Sulfinylpyruvate + L-Glutamate (R02619, EC 2.6.1.1). Catalysed by aspartate aminotransferase: SAMIE_1036010.
  L-Cysteine + [Enzyme]-cysteine <=> [Enzyme]-S-sulfanylcysteine. [Enzyme]-cysteine + L-Cysteine <=> [Enzyme]-S-sulfanylcysteine + L-Alanine (R07460, EC 2.8.1.7). Catalysed by cysteine desulfurase: SAMIE_1013870, SAMIE_1013880.
  Mercaptopyruvate <=> L-Cysteine. L-Cysteine + 2-Oxoglutarate <=> Mercaptopyruvate + Glutamate (R00896, EC 2.6.1.1). Catalysed by aspartate aminotransferase: SAMIE_1036010.
  Phosphoenolpyruvate <=> Pyruvate. Nucleoside triphosphate + Pyruvate <=> NDP + Phosphoenolpyruvate (R02320, EC 2.7.1.40). Catalysed by pyruvate kinase: SAMIE_1020920.
  Oxaloacetate <=> L-Aspartate. L-Aspartate + H2O + Oxygen <=> Oxaloacetate + Ammonia + Hydrogen peroxide (R00357, EC 1.4.3.16). Catalysed by L-aspartate oxidase: SAMIE_1002170.
  Glyoxylate <=> Glycolate. Glycolate + NAD+ <=> Glyoxylate + NADH + H+ (R00717, EC 1.1.1.26). Catalysed by glyoxylate reductase: SAMIE_1003670.
  2-Oxoglutarate <=> Succinyl-CoA. 2-Oxoglutarate + CoA + NAD+ <=> Succinyl-CoA + CO2 + NADH + H+ (R08549, EC 1.2.1.105). Catalysed by 2-oxoglutarate dehydrogenase E1 component: SAMIE_1003600; dihydrolipoyl dehydrogenase: SAMIE_1003620, SAMIE_1005070, SAMIE_1007900; 2-oxoglutarate dehydrogenase E2 component (dihydrolipoamide succinyltransferase): SAMIE_1003610.
  D-Glutamate <=> D-Glutamine. D-Glutamine + H2O <=> D-Glutamate + Ammonia (R01579, EC 3.5.1.2). Catalysed by glutaminase: SAMIE_1013690; phosphoribosylformylglycinamidine synthase subunit PurQ / glutaminase: SAMIE_1014220.
  Succinate semialdehyde <=> 2,4-Dihydroxyhept-2-enedioate. Succinate semialdehyde + Pyruvate <=> 2,4-Dihydroxyhept-2-enedioate (R01647, EC 4.1.2.52). Catalysed by 4-hydroxy-2-oxoheptanedioate aldolase: SAMIE_1033630.
  4-Hydroxybutanoic acid <=> Succinate semialdehyde. 4-Hydroxybutanoic acid + NAD+ <=> Succinate semialdehyde + NADH + H+ (R01644, EC 1.1.1.61). Catalysed by 4-hydroxybutyrate dehydrogenase: SAMIE_1033770.
  2-Methylpropanoyl-CoA <=> 2-Methylprop-2-enoyl-CoA. 2-Methylpropanoyl-CoA + Acceptor <=> 2-Methylprop-2-enoyl-CoA + Reduced acceptor (R02661, EC 1.3.8.1, 1.3.8.7). Catalysed by butyryl-CoA dehydrogenase: SAMIE_1033840, SAMIE_2000960; acyl-CoA dehydrogenase: SAMIE_1015970, SAMIE_1019060, SAMIE_1032470, SAMIE_4000120.
  2-Methylprop-2-enoyl-CoA <=> (S)-3-Hydroxyisobutyryl-CoA. 2-Methylprop-2-enoyl-CoA + H2O <=> (S)-3-Hydroxyisobutyryl-CoA (R04224, EC 4.2.1.17). Catalysed by enoyl-CoA hydratase: SAMIE_1029570; 3-hydroxyacyl-CoA dehydrogenase / enoyl-CoA hydratase / 3-hydroxybutyryl-CoA epimerase: SAMIE_1006320.
  (S)-3-Hydroxyisobutyrate <=> (S)-Methylmalonate semialdehyde. (S)-3-Hydroxyisobutyrate + NAD+ <=> (S)-Methylmalonate semialdehyde + NADH + H+ (R05066, EC 1.1.1.31). Catalysed by 3-hydroxyisobutyrate dehydrogenase: SAMIE_1019100, SAMIE_1029850.
  (S)-Methylmalonate semialdehyde <=> Propanoyl-CoA. (S)-Methylmalonate semialdehyde + CoA + NAD+ <=> Propanoyl-CoA + CO2 + NADH + H+ (R00935, EC 1.2.1.27). Catalysed by malonate-semialdehyde dehydrogenase (acetylating) / methylmalonate-semialdehyde dehydrogenase: SAMIE_1029910.
  (S)-Methylmalonate semialdehyde <=> Methylmalonate. (S)-Methylmalonate semialdehyde + NAD+ + H2O <=> Methylmalonate + NADH + H+ (R03869, EC 1.2.1.3). Catalysed by aldehyde dehydrogenase (NAD+): SAMIE_1019030, SAMIE_1034750, hqdC.
  2-Methylpropanoyl-CoA <=> [Dihydrolipoyllysine-residue (2-methylpropanoyl)transferase] S-(2-methylpropanoyl)dihydrolipoyllysine. 2-Methylpropanoyl-CoA + Enzyme N6-(dihydrolipoyl)lysine <=> CoA + [Dihydrolipoyllysine-residue (2-methylpropanoyl)transferase] S-(2-methylpropanoyl)dihydrolipoyllysine (R02662, EC 2.3.1.168). Catalysed by 2-oxoisovalerate dehydrogenase E2 component (dihydrolipoyl transacylase): SAMIE_1008500, SAMIE_1016330.
  (9Z,12Z,15Z)-Octadecatrienoic acid <=> Phosphatidylcholine. Phosphatidylcholine + H2O <=> 1-Acyl-sn-glycero-3-phosphocholine + (9Z,12Z,15Z)-Octadecatrienoic acid (R07859, EC 3.1.1.4). Catalysed by phospholipase A1/A2: SAMIE_1001350, SAMIE_1011730, SAMIE_6000120.
  (9Z,12Z,15Z)-Octadecatrienoic acid <=> Phosphatidylcholine. Phosphatidylcholine + H2O <=> 2-Acyl-sn-glycero-3-phosphocholine + (9Z,12Z,15Z)-Octadecatrienoic acid (R07860, EC 3.1.1.32). Catalysed by phospholipase A1/A2: SAMIE_1001350, SAMIE_1011730, SAMIE_6000120.
  Phenylpyruvate <=> 2-Hydroxyphenylacetate. Phenylpyruvate + Oxygen <=> 2-Hydroxyphenylacetate + CO2 (R01372, EC 1.13.11.27). Catalysed by 4-hydroxyphenylpyruvate dioxygenase: SAMIE_1029920.
  D-Phenylalanine <=> Phenylpyruvate. D-Phenylalanine + 2-Oxoglutarate <=> Phenylpyruvate + D-Glutamate (R01582, EC 2.6.1.21). Catalysed by D-alanine transaminase: SAMIE_1000700.
  Phenylacetic acid <=> Phenylacetaldehyde. Phenylacetaldehyde + NAD+ + H2O <=> Phenylacetic acid + NADH + H+ (R02536, EC 1.2.1.39). Catalysed by phenylacetaldehyde dehydrogenase: SAMIE_1033530.
  Benzene-1,2,4-triol <=> 2-Maleylacetate. Benzene-1,2,4-triol + Oxygen <=> 2-Maleylacetate (R03891, EC 1.13.11.37). Catalysed by hydroxyquinol 1,2-dioxygenase: hqdE (SAMIE_4000340).
  Benzene-1,2,4-triol <=> 3-Hydroxy-cis,cis-muconate. Benzene-1,2,4-triol + Oxygen <=> 3-Hydroxy-cis,cis-muconate (R04061, EC 1.13.11.37). Catalysed by hydroxyquinol 1,2-dioxygenase: hqdE.
  L-Phenylalanine <=> 2-Phenylacetamide. L-Phenylalanine + Oxygen <=> 2-Phenylacetamide + CO2 (R00698, EC 1.11.1.21). Catalysed by catalase-peroxidase: SAMIE_1029720.
  L-Phenylalanine <=> L-Tyrosine. Tetrahydrobiopterin + L-Phenylalanine + Oxygen <=> Dihydrobiopterin + L-Tyrosine + H2O (R01795, EC 1.14.16.1). Catalysed by phenylalanine-4-hydroxylase: SAMIE_1029930.
  4-Hydroxyphenylacetaldehyde <=> 4-Hydroxyphenylacetate. 4-Hydroxyphenylacetaldehyde + NAD+ + H2O <=> 4-Hydroxyphenylacetate + NADH + H+ (R02695, EC 1.2.1.39). Catalysed by phenylacetaldehyde dehydrogenase: SAMIE_1033530.
  Mandelonitrile <=> Prunasin. Prunasin + H2O <=> Mandelonitrile + D-Glucose (R02558, EC 3.2.1.21). Catalysed by beta-glucosidase: SAMIE_1002090, SAMIE_1030210, SAMIE_1033960; beta-glucosidase: SAMIE_1029580.
  Prunasin <=> Amygdalin. Prunasin + D-Glucose <=> Amygdalin + H2O (R02985, EC 3.2.1.21). Catalysed by beta-glucosidase: SAMIE_1002090, SAMIE_1030210, SAMIE_1033960; beta-glucosidase: SAMIE_1029580.
  Quercetin <=> Isoquercitrin. Isoquercitrin + H2O <=> Quercetin + beta-D-Glucose (R13065, EC 3.2.1.21). Catalysed by beta-glucosidase: SAMIE_1002090, SAMIE_1030210, SAMIE_1033960; beta-glucosidase: SAMIE_1029580.
  Feruloyl-CoA <=> 4-Hydroxy-3-methoxyphenyl-beta-hydroxypropanoyl-CoA. Feruloyl-CoA + H2O <=> 4-Hydroxy-3-methoxyphenyl-beta-hydroxypropanoyl-CoA (R05772, EC 4.1.2.61). Catalysed by feruloyl-CoA hydratase/lyase: SAMIE_1030330.
  4-Hydroxy-3-methoxyphenyl-beta-hydroxypropanoyl-CoA <=> 4-Hydroxy-3-methoxy-benzaldehyde. 4-Hydroxy-3-methoxyphenyl-beta-hydroxypropanoyl-CoA <=> 4-Hydroxy-3-methoxy-benzaldehyde + Acetyl-CoA (R05773, EC 4.1.2.61). Catalysed by feruloyl-CoA hydratase/lyase: SAMIE_1030330.
  Ferulate <=> Feruloyl-CoA. Ferulate + CoA + ATP <=> Feruloyl-CoA + Products of ATP breakdown (R05744, EC 6.2.1.34). Catalysed by trans-feruloyl-CoA synthase: SAMIE_1033790.
  4-Coumaryl alcohol <=> p-Hydroxyphenyl lignin (R04007, EC 1.11.1.21). Catalysed by catalase-peroxidase: SAMIE_1029720.
  Coniferyl alcohol <=> Guaiacyl lignin (R02596, EC 1.11.1.21). Catalysed by catalase-peroxidase: SAMIE_1029720.
  Sinapyl alcohol <=> Syringyl lignin (R03919, EC 1.11.1.21). Catalysed by catalase-peroxidase: SAMIE_1029720.
  Itaconate <=> Itaconyl-CoA. ATP + Itaconate + CoA <=> ADP + Orthophosphate + Itaconyl-CoA (R02404, EC 6.2.1.5). Catalysed by succinyl-CoA synthetase alpha subunit: SAMIE_1003590; succinyl-CoA synthetase beta subunit: SAMIE_1016450.
  GTP <=> GMP. GTP + H2O <=> GMP + Diphosphate (R00426, EC 3.6.1.9). Catalysed by nucleoside triphosphate diphosphatase: SAMIE_1013110.
  GTP <=> Guanosine 3'-diphosphate 5'-triphosphate. ATP + GTP <=> AMP + Guanosine 3'-diphosphate 5'-triphosphate (R00429, EC 2.7.6.5). Catalysed by GTP diphosphokinase / guanosine-3',5'-bis(diphosphate) 3'-diphosphatase: SAMIE_1021140.
  Guanosine 3'-diphosphate 5'-triphosphate <=> Guanosine 3',5'-bis(diphosphate). Guanosine 3'-diphosphate 5'-triphosphate + H2O <=> Guanosine 3',5'-bis(diphosphate) + Orthophosphate (R03409, EC 3.6.1.11, 3.6.1.40). Catalysed by exopolyphosphatase / guanosine-5'-triphosphate,3'-diphosphate pyrophosphatase: SAMIE_1021790, SAMIE_1025380.
  Guanosine 3',5'-bis(diphosphate) <=> GDP. Guanosine 3',5'-bis(diphosphate) + H2O <=> GDP + Diphosphate (R00336, EC 3.1.7.2). Catalysed by GTP diphosphokinase / guanosine-3',5'-bis(diphosphate) 3'-diphosphatase: SAMIE_1021140.
  GDP <=> GTP. GTP + Pyruvate <=> GDP + Phosphoenolpyruvate (R00430, EC 2.7.1.40). Catalysed by pyruvate kinase: SAMIE_1020920.
  dGTP <=> dGMP. dGTP + H2O <=> dGMP + Diphosphate (R01855, EC 3.6.1.-). Catalysed by XTP/dITP diphosphohydrolase: SAMIE_1021010.
  dGTP <=> Deoxyguanosine. dGTP + H2O <=> Deoxyguanosine + Triphosphate (R01856, EC 3.1.5.1). Catalysed by dGTPase: SAMIE_1019890.
  Dihydrofolate <=> Folate. Dihydrofolate + NAD+ <=> Folate + NADH + H+ (R02235, EC 1.5.1.3). Catalysed by dihydrofolate reductase: SAMIE_1005700.
  Folate <=> Tetrahydrofolate. Tetrahydrofolate + 2 NAD+ <=> Folate + 2 NADH + 2 H+ (R00937, EC 1.5.1.3). Catalysed by dihydrofolate reductase: SAMIE_1005700.
  Tetrahydrofolate <=> 10-Formyltetrahydrofolate. 10-Formyltetrahydrofolate + H2O <=> Formate + Tetrahydrofolate (R00944, EC 3.5.1.10). Catalysed by formyltetrahydrofolate deformylase: SAMIE_1005620.
  Folinic acid <=> 5,10-Methenyltetrahydrofolate. ATP + Folinic acid + H+ <=> ADP + Orthophosphate + 5,10-Methenyltetrahydrofolate (R02301, EC 6.3.3.2). Catalysed by 5-formyltetrahydrofolate cyclo-ligase: SAMIE_1008530.
  Tetrahydrofolate <=> 10-Formyltetrahydrofolate. L-Methionyl-tRNA + 10-Formyltetrahydrofolate <=> Tetrahydrofolate + N-Formylmethionyl-tRNA (R03940, EC 2.1.2.9). Catalysed by methionyl-tRNA formyltransferase: SAMIE_1018200.
  Tetrahydrofolate <=> 5,10-Methenyltetrahydrofolate. 5'-Phosphoribosylglycinamide + 5,10-Methenyltetrahydrofolate + H2O <=> 5'-Phosphoribosyl-N-formylglycinamide + Tetrahydrofolate (R04326, EC 2.1.2.2). Catalysed by phosphoribosylglycinamide formyltransferase 1: SAMIE_1021840.
  Folate <=> Tetrahydrofolate. Tetrahydrofolate + 2 NADP+ <=> Folate + 2 NADPH + 2 H+ (R00940, EC 1.5.1.3). Catalysed by dihydrofolate reductase: SAMIE_1005700.
  Dihydrofolate <=> Folate. Dihydrofolate + NADP+ <=> Folate + NADPH + H+ (R02236, EC 1.5.1.3). Catalysed by dihydrofolate reductase: SAMIE_1005700.
  Thiosulfate <=> Sulfite. Thiosulfate + Cyanide ion <=> Sulfite + Thiocyanate (R01931, EC 2.8.1.1). Catalysed by thiosulfate/3-mercaptopyruvate sulfurtransferase: SAMIE_1024730.
  Sulfite <=> Sulfate. Sulfite + H2O + 2 Ferricytochrome c <=> Sulfate + 2 Ferrocytochrome c + 2 H+ (R00528, EC 1.8.2.1). Catalysed by sulfite dehydrogenase (cytochrome) subunit B: SAMIE_1034640; sulfite dehydrogenase (cytochrome) subunit A: SAMIE_1034650.
  AMP <=> Adenine. AMP + H2O <=> Adenine + D-Ribose 5-phosphate (R00182, EC 3.2.2.4). Catalysed by AMP nucleosidase: SAMIE_1012850.
  Adenosine <=> Adenine. Adenosine + Orthophosphate <=> Adenine + alpha-D-Ribose 1-phosphate (R01561, EC 2.4.2.1). Catalysed by purine-nucleoside/S-methyl-5'-thioadenosine phosphorylase / adenosine deaminase: SAMIE_1032780.
  AMP <=> Adenine. AMP + Diphosphate <=> Adenine + 5-Phospho-alpha-D-ribose 1-diphosphate (R00190, EC 2.4.2.7). Catalysed by adenine phosphoribosyltransferase: SAMIE_1023890.
  ATP <=> AMP. ATP + H2O <=> AMP + Diphosphate (R00087, EC 3.6.1.9). Catalysed by nucleoside triphosphate diphosphatase: SAMIE_1013110.
  dATP <=> dADP. dATP + Pyruvate <=> dADP + Phosphoenolpyruvate (R01138, EC 2.7.1.40). Catalysed by pyruvate kinase: SAMIE_1020920.
  dADP <=> dAMP. ATP + dAMP <=> ADP + dADP (R01547, EC 2.7.4.3). Catalysed by adenylate kinase: SAMIE_1024980.
  Methanesulfonic acid <=> Sulfite. Methanesulfonic acid + Reduced FMN + Oxygen <=> FMN + Sulfite + H2O + Formaldehyde (R10206, EC 1.14.14.34, 1.14.14.5). Catalysed by FMN reductase: SAMIE_1018870, SAMIE_1030200; alkanesulfonate monooxygenase: SAMIE_1016910.
  L-Methionine <=> Methanethiol. L-Methionine + H2O <=> Methanethiol + Ammonia + 2-Oxobutanoate (R00654, EC 4.4.1.11). Catalysed by methionine-gamma-lyase: SAMIE_1029250.
  L-Methionine <=> L-Methionine S-oxide. L-Methionine + Thioredoxin disulfide + H2O <=> L-Methionine S-oxide + Thioredoxin (R02025, EC 1.8.4.14). Catalysed by L-methionine (R)-S-oxide reductase: SAMIE_1010030.
  Cob(I)yrinate a,c diamide <=> Adenosyl cobyrinate a,c diamide. Cob(I)yrinate a,c diamide + ATP <=> Adenosyl cobyrinate a,c diamide + Triphosphate (R05220, EC 2.5.1.17). Catalysed by cob(I)alamin adenosyltransferase: SAMIE_1000930; cob(I)alamin adenosyltransferase: SAMIE_1026640.
  1-(5'-Phosphoribosyl)-5-amino-4-imidazolecarboxamide <=> 5-Amino-4-imidazolecarboxyamide. 1-(5'-Phosphoribosyl)-5-amino-4-imidazolecarboxamide + Diphosphate <=> 5-Amino-4-imidazolecarboxyamide + 5-Phospho-alpha-D-ribose 1-diphosphate (R04378, EC 2.4.2.7). Catalysed by adenine phosphoribosyltransferase: SAMIE_1023890.
  Dimethylallyl diphosphate <=> tRNA containing 6-isopentenyladenosine. Dimethylallyl diphosphate + tRNA adenine <=> Diphosphate + tRNA containing 6-isopentenyladenosine (R01122, EC 2.5.1.75). Catalysed by tRNA dimethylallyltransferase: SAMIE_1014630.
  3-Methyl-2-oxobutanoic acid <=> L-Valine. L-Valine + H2O + NAD+ <=> 3-Methyl-2-oxobutanoic acid + Ammonia + NADH + H+ (R01434, EC 1.4.1.9). Catalysed by leucine dehydrogenase: SAMIE_1016300.
  3-Methyl-2-oxobutanoic acid <=> [Dihydrolipoyllysine-residue (2-methylpropanoyl)transferase] S-(2-methylpropanoyl)dihydrolipoyllysine. 3-Methyl-2-oxobutanoic acid + Enzyme N6-(lipoyl)lysine <=> [Dihydrolipoyllysine-residue (2-methylpropanoyl)transferase] S-(2-methylpropanoyl)dihydrolipoyllysine + CO2 (R01701, EC 1.2.4.4). Catalysed by 2-oxoisovalerate dehydrogenase E1 component subunit alpha: SAMIE_1008480, SAMIE_1016310; 2-oxoisovalerate dehydrogenase E1 component subunit beta: SAMIE_1008490, SAMIE_1016320.
  2-Oxobutanoate <=> 2-(alpha-Hydroxypropyl)thiamine diphosphate. 2-Oxobutanoate + Thiamin diphosphate <=> 2-(alpha-Hydroxypropyl)thiamine diphosphate + CO2 (R10996, EC 1.2.4.4). Catalysed by 2-oxoisovalerate dehydrogenase E1 component subunit alpha: SAMIE_1008480, SAMIE_1016310; 2-oxoisovalerate dehydrogenase E1 component subunit beta: SAMIE_1008490, SAMIE_1016320.
  2-(alpha-Hydroxypropyl)thiamine diphosphate <=> Enzyme N6-(S-propyldihydrolipoyl)lysine. 2-(alpha-Hydroxypropyl)thiamine diphosphate + Enzyme N6-(lipoyl)lysine <=> Enzyme N6-(S-propyldihydrolipoyl)lysine + Thiamin diphosphate (R10997, EC 1.2.4.4). Catalysed by 2-oxoisovalerate dehydrogenase E1 component subunit alpha: SAMIE_1008480, SAMIE_1016310; 2-oxoisovalerate dehydrogenase E1 component subunit beta: SAMIE_1008490, SAMIE_1016320.
  (S)-3-Methyl-2-oxopentanoic acid <=> L-Isoleucine. L-Isoleucine + NAD+ + H2O <=> (S)-3-Methyl-2-oxopentanoic acid + Ammonia + NADH + H+ (R02196, EC 1.4.1.9). Catalysed by leucine dehydrogenase: SAMIE_1016300.
  (S)-3-Methyl-2-oxopentanoic acid <=> [Dihydrolipoyllysine-residue (2-methylpropanoyl)transferase] S-(2-methylbutanoyl)dihydrolipoyllysine. (S)-3-Methyl-2-oxopentanoic acid + Enzyme N6-(lipoyl)lysine <=> [Dihydrolipoyllysine-residue (2-methylpropanoyl)transferase] S-(2-methylbutanoyl)dihydrolipoyllysine + CO2 (R04225, EC 1.2.4.4). Catalysed by 2-oxoisovalerate dehydrogenase E1 component subunit alpha: SAMIE_1008480, SAMIE_1016310; 2-oxoisovalerate dehydrogenase E1 component subunit beta: SAMIE_1008490, SAMIE_1016320.
  (S)-2-Methylbutanoyl-CoA <=> [Dihydrolipoyllysine-residue (2-methylpropanoyl)transferase] S-(2-methylbutanoyl)dihydrolipoyllysine. (S)-2-Methylbutanoyl-CoA + Enzyme N6-(dihydrolipoyl)lysine <=> CoA + [Dihydrolipoyllysine-residue (2-methylpropanoyl)transferase] S-(2-methylbutanoyl)dihydrolipoyllysine (R03174, EC 2.3.1.168). Catalysed by 2-oxoisovalerate dehydrogenase E2 component (dihydrolipoyl transacylase): SAMIE_1008500, SAMIE_1016330.
  D-Fructose <=> D-Fructose 6-phosphate. ATP + D-Fructose <=> ADP + D-Fructose 6-phosphate (R00760, EC 2.7.1.4). Catalysed by fructokinase: SAMIE_1007080, SAMIE_1023320.
  D-Fructose 1-phosphate <=> Glycerone phosphate. D-Fructose 1-phosphate <=> Glycerone phosphate + D-Glyceraldehyde (R02568, EC 4.1.2.13). Catalysed by fructose-bisphosphate aldolase, class I: SAMIE_1008580.
  D-Mannose <=> D-Mannose 6-phosphate. Protein N(pi)-phospho-L-histidine + D-Mannose <=> Protein histidine + D-Mannose 6-phosphate (R02630, EC 2.7.1.191). Catalysed by mannose PTS system EIIA component: SAMIE_1022120.
  alpha-D-Glucose <=> beta-D-Glucose (R01602, EC 5.1.3.3). Catalysed by aldose 1-epimerase: SAMIE_1000770, SAMIE_1003990.
  beta-D-Glucose <=> beta-D-Glucose 6-phosphate. ATP + beta-D-Glucose <=> ADP + beta-D-Glucose 6-phosphate (R01600, EC 2.7.1.2). Catalysed by glucokinase: SAMIE_1006230, SAMIE_1007740.
  CTP <=> CMP. CTP + H2O <=> CMP + Diphosphate (R00515, EC 3.6.1.9, 3.6.1.-). Catalysed by nucleoside triphosphate diphosphatase: SAMIE_1013110; nucleoside triphosphate pyrophosphatase: SAMIE_1026300, SAMIE_1028820.
  Cytidine <=> Uridine. Cytidine + H2O <=> Uridine + Ammonia (R01878, EC 3.5.4.5). Catalysed by cytidine deaminase: SAMIE_1010350.
  CDP <=> CMP. ATP + CMP <=> ADP + CDP (R00512, EC 2.7.4.25). Catalysed by CMP/dCMP kinase: SAMIE_1013660.
  dCTP <=> dUTP. dCTP + H2O <=> dUTP + Ammonia (R02325, EC 3.5.4.13). Catalysed by dCTP deaminase: SAMIE_1010340.
  dUDP <=> dUMP. ATP + dUMP <=> ADP + dUDP (R02098, EC 2.7.4.9). Catalysed by dTMP kinase: SAMIE_1013050.
  (S)-5-Amino-3-oxohexanoic acid <=> L-3-Aminobutyryl-CoA. (S)-5-Amino-3-oxohexanoic acid + Acetyl-CoA <=> L-3-Aminobutyryl-CoA + Acetoacetate (R10564, EC 2.3.1.247). Catalysed by 3-keto-5-aminohexanoate cleavage enzyme: SAMIE_1025940.

This pathway is Metabolic pathways - Sphingobium amiense.
KEGG pathway sami01100
